# Metabolic pathways - Actinomyces sp. oral taxon 414 (part 3 of 5)
KEGG pathway acq01100
Organism: Actinomyces sp. oral taxon 414 (Prokaryotes > Bacteria > Actinomycetota > Actinomyces)
The steps and any description are KEGG's general ones. This genome's genes are matched to them by orthology.

Shikimate pathway, phosphoenolpyruvate + erythrose-4P => chorismate (module M00022, partly present)
(1) Phosphoenolpyruvate + D-Erythrose 4-phosphate <=> 2-Dehydro-3-deoxy-D-arabino-heptonate 7-phosphate. Phosphoenolpyruvate + D-Erythrose 4-phosphate + H2O <=> 2-Dehydro-3-deoxy-D-arabino-heptonate 7-phosphate + Orthophosphate (R01826, EC 2.5.1.54). Catalysed by 3-deoxy-7-phosphoheptulonate synthase: AM609_05545.
(2) 2-Dehydro-3-deoxy-D-arabino-heptonate 7-phosphate <=> 3-Dehydroquinate. 2-Dehydro-3-deoxy-D-arabino-heptonate 7-phosphate <=> 3-Dehydroquinate + Orthophosphate (R03083, EC 4.2.3.4). Catalysed by shikimate kinase / 3-dehydroquinate synthase: AM609_06930.
(3) 3-Dehydroquinate <=> 3-Dehydroshikimate. 3-Dehydroquinate <=> 3-Dehydroshikimate + H2O (R03084, EC 4.2.1.10). Catalysed by 3-dehydroquinate dehydratase I: AM609_11215.
(4) 3-Dehydroshikimate <=> Shikimate. Reaction R02413. No gene is listed for this step.
(5) Shikimate <=> Shikimate 3-phosphate. ATP + Shikimate <=> ADP + Shikimate 3-phosphate (R02412, EC 2.7.1.71). Catalysed by shikimate kinase / 3-dehydroquinate synthase: AM609_06930.
(6) Shikimate 3-phosphate <=> 5-O-(1-Carboxyvinyl)-3-phosphoshikimate. Phosphoenolpyruvate + Shikimate 3-phosphate <=> Orthophosphate + 5-O-(1-Carboxyvinyl)-3-phosphoshikimate (R03460, EC 2.5.1.19). Catalysed by 3-phosphoshikimate 1-carboxyvinyltransferase: AM609_09665.
(7) 5-O-(1-Carboxyvinyl)-3-phosphoshikimate <=> Chorismate. 5-O-(1-Carboxyvinyl)-3-phosphoshikimate <=> Chorismate + Orthophosphate (R01714, EC 4.2.3.5). Catalysed by chorismate synthase: AM609_06935.

De novo pyrimidine biosynthesis, glutamine (+ PRPP) => UMP (module M00051, partly present)
(1) L-Glutamine <=> Carbamoyl phosphate. 2 ATP + L-Glutamine + HCO3- + H2O <=> 2 ADP + Orthophosphate + L-Glutamate + Carbamoyl phosphate (R00575, EC 6.3.5.5). Catalysed by carbamoyl-phosphate synthase large subunit: carB (AM609_06875).
(2) Carbamoyl phosphate <=> N-Carbamoyl-L-aspartate. Carbamoyl phosphate + L-Aspartate <=> Orthophosphate + N-Carbamoyl-L-aspartate (R01397, EC 2.1.3.2). Catalysed by aspartate carbamoyltransferase catalytic subunit: AM609_06890.
(3) N-Carbamoyl-L-aspartate <=> (S)-Dihydroorotate. (S)-Dihydroorotate + H2O <=> N-Carbamoyl-L-aspartate (R01993, EC 3.5.2.3). Catalysed by dihydroorotase: AM609_06885.
(4) (S)-Dihydroorotate <=> Orotate. (S)-Dihydroorotate + Quinone <=> Orotate + Hydroquinone (R01868, EC 1.3.5.2). Catalysed by dihydroorotate dehydrogenase: AM609_07655.
(5) Orotate + 5-Phospho-alpha-D-ribose 1-diphosphate <=> Orotidine 5'-phosphate. Orotidine 5'-phosphate + Diphosphate <=> Orotate + 5-Phospho-alpha-D-ribose 1-diphosphate (R01870, EC 2.4.2.10). Catalysed by orotate phosphoribosyltransferase: AM609_00910.
(6) Orotidine 5'-phosphate <=> UMP. Orotidine 5'-phosphate <=> UMP + CO2 (R00965, EC 4.1.1.23). Catalysed by orotidine-5'-phosphate decarboxylase: AM609_06870.

Heme biosynthesis, bacteria, glutamyl-tRNA => coproporphyrin III => heme (module M00926, partly present)
(1) L-Glutamyl-tRNA(Glu) <=> (S)-4-Amino-5-oxopentanoate. Reaction R04109. No gene is listed for this step.
(2) (S)-4-Amino-5-oxopentanoate <=> 5-Aminolevulinate. Reaction R02272 (AM609_13025), as in step 3 of module M00121.
(3) 5-Aminolevulinate <=> Porphobilinogen. Reaction R00036 (AM609_13015), as in step 4 of module M00121.
(4) Porphobilinogen <=> Hydroxymethylbilane. Reaction R00084 (AM609_13010), as in step 5 of module M00121.
(5) Hydroxymethylbilane <=> Uroporphyrinogen III. Reaction R03165. No gene is listed for this step.
(6) Uroporphyrinogen III <=> Coproporphyrinogen III. Reaction R03197 (AM609_13000), as in step 7 of module M00121.
(7) Coproporphyrinogen III <=> Coproporphyrin III. Coproporphyrinogen III + 3 Oxygen <=> Coproporphyrin III + 3 Hydrogen peroxide (R04178, EC 1.3.3.15). Catalysed by protoporphyrinogen/coproporphyrinogen III oxidase: AM609_13005.
(8) Coproporphyrin III <=> Fe-coproporphyrin III. Fe-coproporphyrin III + 2 H+ <=> Coproporphyrin III + Fe2+ (R11329, EC 4.99.1.9). Catalysed by protoporphyrin/coproporphyrin ferrochelatase: AM609_12990.
(9) Fe-coproporphyrin III <=> Heme. Reaction R11522. No gene is listed for this step.

Pyrimidine deoxyribonucleotide biosynthesis, UDP => dTTP (module M00938, partly present)
(1) UDP <=> dUDP. Reaction R02018 (AM609_13535, AM609_13475), as in step 7 of module M00053.
(2) dUDP <=> dUTP. Reaction R02331 (AM609_08280), as in step 8 of module M00053.
(3) dUTP <=> dUMP. Reaction R02100. No gene is listed for this step.
(4) dUMP <=> dTMP. dUMP + 5,10-Methylenetetrahydrofolate <=> Dihydrofolate + dTMP (R02101, EC 2.1.1.45). Catalysed by thymidylate synthase: AM609_08795.
(5) dTMP <=> dTDP. ATP + dTMP <=> ADP + dTDP (R02094, EC 2.7.4.9). Catalysed by dTMP kinase: AM609_15240.
(6) dTDP <=> dTTP. ATP + dTDP <=> ADP + dTTP (R02093, EC 2.7.4.6). Catalysed by nucleoside-diphosphate kinase: AM609_08280.

Pantothenate biosynthesis, valine/L-aspartate => pantothenate (module M00119, partly present)
(1) L-Valine <=> 3-Methyl-2-oxobutanoic acid. Reaction R01214 (AM609_03345), as in step 5 of module M00019.
(2) 3-Methyl-2-oxobutanoic acid <=> 2-Dehydropantoate. 5,10-Methylenetetrahydrofolate + 3-Methyl-2-oxobutanoic acid + H2O <=> Tetrahydrofolate + 2-Dehydropantoate (R01226, EC 2.1.2.11). Catalysed by 3-methyl-2-oxobutanoate hydroxymethyltransferase: AM609_07395.
(3) 2-Dehydropantoate <=> (R)-Pantoate. Reaction R02472. No gene is listed for this step.
(4) New starting compound: L-Aspartate <=> beta-Alanine. L-Aspartate <=> beta-Alanine + CO2 (R00489, EC 4.1.1.11). Catalysed by aspartate 1-decarboxylase: AM609_01260.
(5) (R)-Pantoate + beta-Alanine <=> Pantothenate. ATP + (R)-Pantoate + beta-Alanine <=> AMP + Diphosphate + Pantothenate (R02473, EC 6.3.2.1). Catalysed by pantoate--beta-alanine ligase: AM609_01265.

Fatty acid biosynthesis, initiation (module M00082, partly present)
(1) Acetyl-CoA <=> Malonyl-CoA. ATP + Acetyl-CoA + HCO3- <=> ADP + Orthophosphate + Malonyl-CoA (R00742, EC 6.4.1.2). Catalysed by acetyl-CoA/propionyl-CoA/long-chain acyl-CoA carboxylase, biotin carboxylase, biotin carboxyl carrier protein: AM609_06775.
(2) Malonyl-CoA <=> Malonyl-[acyl-carrier protein]. Malonyl-CoA + Acyl-carrier protein <=> CoA + Malonyl-[acyl-carrier protein] (R01626, EC 2.3.1.-). Catalysed by fatty acid synthase, bacteria type: AM609_06765.
(3) From the substrate of step 1: Acetyl-CoA <=> Acetyl-[acyl-carrier protein]. Acetyl-CoA + Acyl-carrier protein <=> CoA + Acetyl-[acyl-carrier protein] (R01624, EC 2.3.1.-). Catalysed by fatty acid synthase, bacteria type: AM609_06765.
(4) Acetyl-[acyl-carrier protein] + Malonyl-[acyl-carrier protein] <=> Acetoacetyl-[acp]. Reaction R04355 (AM609_07520, AM609_06765), as in step 1 of module M00083.

Adenine ribonucleotide degradation, AMP => Urate (module M00958, partly present)
(1) AMP <=> IMP. Reaction R00181. No gene is listed for this step.
(2) IMP <=> Inosine. IMP + H2O <=> Inosine + Orthophosphate (R01126, EC 3.1.3.5). Catalysed by 5'-nucleotidase: AM609_08370.
(3) From the substrate of step 1: AMP <=> Adenosine. AMP + H2O <=> Adenosine + Orthophosphate (R00183, EC 3.1.3.5). Catalysed by 5'-nucleotidase: AM609_08370.
(4) Adenosine <=> Inosine. Adenosine + H2O <=> Inosine + Ammonia (R01560, EC 3.5.4.4). Catalysed by adenosine deaminase: AM609_01715; purine-nucleoside/S-methyl-5'-thioadenosine phosphorylase / adenosine deaminase: AM609_03880.
(5) Inosine <=> Hypoxanthine. Inosine + Orthophosphate <=> Hypoxanthine + alpha-D-Ribose 1-phosphate (R01863, EC 2.4.2.1). Catalysed by purine-nucleoside phosphorylase: AM609_08890, AM609_14870; purine-nucleoside phosphorylase: deoD (AM609_04970); purine-nucleoside/S-methyl-5'-thioadenosine phosphorylase / adenosine deaminase: AM609_03880.
(6) Hypoxanthine <=> Xanthine. Reaction R01768 or R01769. No gene is listed for this step.
(7) Xanthine <=> Urate. Reaction R02103 or R02107. No gene is listed for this step.

Phenylalanine biosynthesis, chorismate => phenylpyruvate => phenylalanine (module M00024, partly present)
(1) Chorismate <=> Prephenate (R01715, EC 5.4.99.5). Catalysed by chorismate mutase: AM609_08545.
(2) Prephenate <=> Phenylpyruvate. Prephenate <=> Phenylpyruvate + H2O + CO2 (R01373, EC 4.2.1.51). Catalysed by prephenate dehydratase: AM609_14940.
(3) Phenylpyruvate <=> L-Phenylalanine. L-Phenylalanine + 2-Oxoglutarate <=> Phenylpyruvate + L-Glutamate (R00694, EC 2.6.1.1, 2.6.1.9). Catalysed by aspartate aminotransferase: AM609_01730; histidinol-phosphate aminotransferase: AM609_04060, AM609_13360.

Tyrosine biosynthesis, chorismate => HPP => tyrosine (module M00025, partly present)
(1) Chorismate <=> Prephenate. Reaction R01715 (AM609_08545), as in step 1 of module M00024.
(2) Prephenate <=> 3-(4-Hydroxyphenyl)pyruvate. Prephenate + NAD+ <=> 3-(4-Hydroxyphenyl)pyruvate + CO2 + NADH + H+ (R01728, EC 1.3.1.12). Catalysed by prephenate dehydrogenase: AM609_06080.
(3) 3-(4-Hydroxyphenyl)pyruvate <=> L-Tyrosine. L-Tyrosine + 2-Oxoglutarate <=> 3-(4-Hydroxyphenyl)pyruvate + L-Glutamate (R00734, EC 2.6.1.1, 2.6.1.9). Catalysed by aspartate aminotransferase: AM609_01730; histidinol-phosphate aminotransferase: AM609_04060, AM609_13360.

C10-C20 isoprenoid biosynthesis, bacteria (module M00364, partly present)
(1) Dimethylallyl diphosphate + Isopentenyl diphosphate <=> Geranyl diphosphate. Dimethylallyl diphosphate + Isopentenyl diphosphate <=> Diphosphate + Geranyl diphosphate (R01658, EC 2.5.1.1). Catalysed by geranylgeranyl diphosphate synthase, type I: AM609_05560.
(2) Geranyl diphosphate + Isopentenyl diphosphate <=> trans,trans-Farnesyl diphosphate. Geranyl diphosphate + Isopentenyl diphosphate <=> Diphosphate + trans,trans-Farnesyl diphosphate (R02003, EC 2.5.1.10). Catalysed by geranylgeranyl diphosphate synthase, type I: AM609_05560.
(3) trans,trans-Farnesyl diphosphate + Isopentenyl diphosphate <=> Geranylgeranyl diphosphate. trans,trans-Farnesyl diphosphate + Isopentenyl diphosphate <=> Diphosphate + Geranylgeranyl diphosphate (R02061, EC 2.5.1.29). Catalysed by geranylgeranyl diphosphate synthase, type I: AM609_05560.

Pyrimidine ribonucleotide biosynthesis, UMP => UDP/UTP,CDP/CTP (module M00052, partly present)
(1) UMP <=> UDP. ATP + UMP <=> ADP + UDP (R00158, EC 2.7.4.22). Catalysed by uridylate kinase: pyrH (AM609_08070).
(2) UDP <=> UTP. ATP + UDP <=> ADP + UTP (R00156, EC 2.7.4.6). Catalysed by nucleoside-diphosphate kinase: AM609_08280.
(3) UTP <=> CTP. Reaction R00571 or R00573. No gene is listed for this step.
(4) CTP <=> CDP. ATP + CDP <=> ADP + CTP (R00570, EC 2.7.4.6). Catalysed by nucleoside-diphosphate kinase: AM609_08280.

C1-unit interconversion, prokaryotes (module M00140, partly present)
(1) Tetrahydrofolate <=> 5,10-Methylenetetrahydrofolate. 5,10-Methylenetetrahydrofolate + Glycine + H2O <=> Tetrahydrofolate + L-Serine (R00945, EC 2.1.2.1). Catalysed by glycine hydroxymethyltransferase: AM609_02780.
(2) 5,10-Methylenetetrahydrofolate <=> 5,10-Methenyltetrahydrofolate. 5,10-Methylenetetrahydrofolate + NADP+ <=> 5,10-Methenyltetrahydrofolate + NADPH (R01220, EC 1.5.1.5). Catalysed by methylenetetrahydrofolate dehydrogenase (NADP+) / methenyltetrahydrofolate cyclohydrolase: AM609_02785.
(3) 5,10-Methenyltetrahydrofolate <=> 10-Formyltetrahydrofolate. 5,10-Methenyltetrahydrofolate + H2O <=> 10-Formyltetrahydrofolate + H+ (R01655, EC 3.5.4.9). Catalysed by methylenetetrahydrofolate dehydrogenase (NADP+) / methenyltetrahydrofolate cyclohydrolase: AM609_02785.
(4) 10-Formyltetrahydrofolate <=> Tetrahydrofolate. Reaction R00943. No gene is listed for this step.

Isoleucine biosynthesis, pyruvate => 2-oxobutanoate (module M00535, partly present)
(1) Pyruvate <=> (R)-2-Methylmalate. Reaction R07399. No gene is listed for this step.
(2) (R)-2-Methylmalate <=> 2-Methylmaleate. (R)-2-Methylmalate <=> 2-Methylmaleate + H2O (R03896, EC 4.2.1.35). Catalysed by 3-isopropylmalate/(R)-2-methylmalate dehydratase large subunit: AM609_04600; 3-isopropylmalate/(R)-2-methylmalate dehydratase small subunit: AM609_04605.
(3) 2-Methylmaleate <=> D-erythro-3-Methylmalate. 2-Methylmaleate + H2O <=> D-erythro-3-Methylmalate (R03898, EC 4.2.1.35). Catalysed by 3-isopropylmalate/(R)-2-methylmalate dehydratase large subunit: AM609_04600; 3-isopropylmalate/(R)-2-methylmalate dehydratase small subunit: AM609_04605.
(4) D-erythro-3-Methylmalate <=> 2-Oxobutanoate. 2-Oxobutanoate + CO2 + NADH + H+ <=> D-erythro-3-Methylmalate + NAD+ (R00994, EC 1.1.1.85). Catalysed by 3-isopropylmalate dehydrogenase: AM609_03340.

Galactose degradation, Leloir pathway, galactose => alpha-D-glucose-1P (module M00632, partly present)
(1) D-Galactose <=> alpha-D-Galactose (R10619, EC 5.1.3.3). Catalysed by aldose 1-epimerase: AM609_01660.
(2) alpha-D-Galactose <=> alpha-D-Galactose 1-phosphate. ATP + alpha-D-Galactose <=> ADP + alpha-D-Galactose 1-phosphate (R01092, EC 2.7.1.6). Catalysed by galactokinase: AM609_02845.
(3) alpha-D-Galactose 1-phosphate + UDP-glucose <=> UDP-alpha-D-galactose + D-Glucose 1-phosphate. Reaction R00955. No gene is listed for this step.
(4) UDP-alpha-D-galactose <=> UDP-glucose. Reaction R00291 (AM609_10190), as in step 1 of module M01004.

Trehalose biosynthesis, D-glucose-1P => trehalose (module M00565, partly present)
(1) D-Glucose 1-phosphate <=> ADP-glucose. ATP + D-Glucose 1-phosphate <=> Diphosphate + ADP-glucose (R00948, EC 2.7.7.27). Catalysed by glucose-1-phosphate adenylyltransferase: AM609_05430.
(2) ADP-glucose <=> Amylose. Reaction R02421. No gene is listed for this step.
(3) Amylose <=> Starch (R02110, EC 2.4.1.18). Catalysed by 1,4-alpha-glucan branching enzyme: AM609_09130.
(4) Starch <=> Maltodextrin. Starch + n H2O <=> (n+1) Maltodextrin (R11261, EC 3.2.1.68). Catalysed by isoamylase: AM609_01120, AM609_09090.
(5) Maltodextrin <=> 1-alpha-D-[(1->4)-alpha-D-Glucosyl](n-1)-alpha-D-glucopyranoside. Reaction R01824. No gene is listed for this step.
(6) 1-alpha-D-[(1->4)-alpha-D-Glucosyl](n-1)-alpha-D-glucopyranoside <=> alpha,alpha-Trehalose. Reaction R11256. No gene is listed for this step.

Cysteine biosynthesis, methionine => cysteine (module M00609, partly present)
(1) L-Methionine <=> S-Adenosyl-L-methionine. Orthophosphate + Diphosphate + S-Adenosyl-L-methionine <=> ATP + L-Methionine + H2O (R00177, EC 2.5.1.6). Catalysed by S-adenosylmethionine synthetase: AM609_06850.
(2) S-Adenosyl-L-methionine <=> S-Adenosyl-L-homocysteine. Reaction R10404. No gene is listed for this step.
(3) S-Adenosyl-L-homocysteine <=> S-Ribosyl-L-homocysteine. S-Adenosyl-L-homocysteine + H2O <=> S-Ribosyl-L-homocysteine + Adenine (R00194, EC 3.2.2.9). Catalysed by adenosylhomocysteine nucleosidase: AM609_14045.
(4) S-Ribosyl-L-homocysteine <=> L-Homocysteine. S-Ribosyl-L-homocysteine <=> (S)-4,5-Dihydroxypentane-2,3-dione + L-Homocysteine (R01291, EC 4.4.1.21). Catalysed by S-ribosylhomocysteine lyase: AM609_14025.
(5) L-Homocysteine <=> L-Cystathionine. Reaction R10305. No gene is listed for this step.
(6) L-Cystathionine <=> L-Cysteine. Reaction R01001. No gene is listed for this step.

Polyamine biosynthesis, arginine => agmatine => putrescine => spermidine (module M00133, partly present)
(1) L-Arginine <=> Agmatine. Reaction R00566. No gene is listed for this step.
(2) Agmatine <=> Putrescine. Reaction R01157. No gene is listed for this step.
(3) New starting compound: S-Adenosyl-L-methionine <=> S-Adenosylmethioninamine. S-Adenosyl-L-methionine + H+ <=> S-Adenosylmethioninamine + CO2 (R00178, EC 4.1.1.50). Catalysed by S-adenosylmethionine decarboxylase: AM609_07700.
(4) S-Adenosylmethioninamine + Putrescine <=> Spermidine. S-Adenosylmethioninamine + Putrescine <=> 5'-Methylthioadenosine + Spermidine (R01920, EC 2.5.1.16). Catalysed by spermidine synthase: AM609_07685.

Glycogen degradation, glycogen => glucose-6P (module M00855, partly present)
(1) Starch <=> D-Glucose 1-phosphate. Starch + Orthophosphate <=> Amylose + D-Glucose 1-phosphate (R02111, EC 2.4.1.1). Catalysed by glycogen phosphorylase: AM609_09135; 4-alpha-glucanotransferase: AM609_03155.
(2) D-Glucose 1-phosphate <=> D-Glucose 6-phosphate (R08639, EC 5.4.2.2). Catalysed by phosphoglucomutase: AM609_13310.

Guanine ribonucleotide degradation, GMP => Urate (module M00959, partly present)
(1) GMP <=> Guanosine. GMP + H2O <=> Guanosine + Orthophosphate (R01227, EC 3.1.3.5). Catalysed by 5'-nucleotidase: AM609_08370.
(2) Guanosine <=> Guanine. Guanosine + Orthophosphate <=> Guanine + alpha-D-Ribose 1-phosphate (R02147, EC 2.4.2.1). Catalysed by purine-nucleoside phosphorylase: AM609_08890, AM609_14870; purine-nucleoside phosphorylase: deoD; purine-nucleoside/S-methyl-5'-thioadenosine phosphorylase / adenosine deaminase: AM609_03880.
(3) Guanine <=> Xanthine. Reaction R01676. No gene is listed for this step.
(4) Xanthine <=> Urate. Reaction R02103 or R02107. No gene is listed for this step.

UDP-GalNAcA biosynthesis, UDP-GlcNAc => UDP-GalNAcA (module M01036, partly present)
(1) UDP-N-acetyl-alpha-D-glucosamine <=> UDP-N-acetyl-2-amino-2-deoxy-D-glucuronate. UDP-N-acetyl-alpha-D-glucosamine + 2 NAD+ + H2O <=> UDP-N-acetyl-2-amino-2-deoxy-D-glucuronate + 2 NADH + 2 H+ (R00421, EC 1.1.1.136). Catalysed by UDP-N-acetyl-D-glucosamine/UDP-N-acetyl-D-galactosamine dehydrogenase: AM609_08320.
(2) UDP-N-acetyl-2-amino-2-deoxy-D-glucuronate <=> UDP-N-acetyl-D-galactosaminuronic acid. Reaction R08706. No gene is listed for this step.
(3) From the substrate of step 1: UDP-N-acetyl-alpha-D-glucosamine <=> UDP-N-acetyl-D-galactosamine. Reaction R00418. No gene is listed for this step.
(4) UDP-N-acetyl-D-galactosamine <=> UDP-N-acetyl-D-galactosaminuronic acid. UDP-N-acetyl-D-galactosamine + 2 NAD+ + H2O <=> UDP-N-acetyl-D-galactosaminuronic acid + 2 NADH + 2 H+ (R06894, EC 1.1.1.-). Catalysed by UDP-N-acetyl-D-glucosamine/UDP-N-acetyl-D-galactosamine dehydrogenase: AM609_08320.

Further reactions
Propanoyl-CoA <=> (S)-Methylmalonyl-CoA. ATP + Propanoyl-CoA + HCO3- <=> ADP + Orthophosphate + (S)-Methylmalonyl-CoA (R01859, EC 6.4.1.3). Catalysed by propionyl-CoA carboxylase beta subunit: AM609_06770; acetyl-CoA/propionyl-CoA/long-chain acyl-CoA carboxylase, biotin carboxylase, biotin carboxyl carrier protein: AM609_06775.
Pyruvate <=> Phosphoenolpyruvate. ATP + Pyruvate + Orthophosphate <=> AMP + Phosphoenolpyruvate + Diphosphate (R00206, EC 2.7.9.1). Catalysed by pyruvate, orthophosphate dikinase: AM609_11670.
2-Oxoglutarate <=> L-Glutamate. L-Glutamate + NADP+ + H2O <=> 2-Oxoglutarate + Ammonia + NADPH + H+ (R00248, EC 1.4.1.4). Catalysed by glutamate dehydrogenase (NADP+): AM609_01185.
D-Erythrose 4-phosphate + Glycerone phosphate <=> Sedoheptulose 1,7-bisphosphate. Sedoheptulose 1,7-bisphosphate <=> Glycerone phosphate + D-Erythrose 4-phosphate (R01829, EC 4.1.2.13). Catalysed by fructose-bisphosphate aldolase, class I: AM609_13245; fructose-bisphosphate aldolase, class II: AM609_00940, AM609_12290.
5'-Methylthioadenosine <=> 5-Methylthio-D-ribose. 5'-Methylthioadenosine + H2O <=> Adenine + 5-Methylthio-D-ribose (R01401, EC 3.2.2.9). Catalysed by adenosylhomocysteine nucleosidase: AM609_14045.
5'-Methylthioadenosine <=> S-Methyl-5-thio-D-ribose 1-phosphate. 5'-Methylthioadenosine + Orthophosphate <=> Adenine + S-Methyl-5-thio-D-ribose 1-phosphate (R01402, EC 2.4.2.28). Catalysed by purine-nucleoside/S-methyl-5'-thioadenosine phosphorylase / adenosine deaminase: AM609_03880.
(R)-Mevalonate <=> (R)-5-Phosphomevalonate. ATP + (R)-Mevalonate <=> ADP + (R)-5-Phosphomevalonate (R02245, EC 2.7.1.36). Catalysed by mevalonate kinase: AM609_08000.
Dolichyl phosphate D-mannose + [Protein]-L-serine <=> (Man)1 (Ser/Thr)1. Dolichyl phosphate D-mannose + [Protein]-L-serine <=> Dolichyl phosphate + G13027 (R07620, EC 2.4.1.109). Catalysed by dolichyl-phosphate-mannose-protein mannosyltransferase: AM609_11315.
5-Oxopentanoate <=> Glutarate. 5-Oxopentanoate + NAD+ + H2O <=> Glutarate + NADH + H+ (R02401, EC 1.2.1.20). Catalysed by succinate-semialdehyde dehydrogenase / glutarate-semialdehyde dehydrogenase: AM609_05935, gabD2 (AM609_11445).
(1R,6R)-6-Hydroxy-2-succinylcyclohexa-2,4-diene-1-carboxylate <=> 2-Succinylbenzoate. 2-Succinylbenzoate + H2O <=> (1R,6R)-6-Hydroxy-2-succinylcyclohexa-2,4-diene-1-carboxylate (R04031, EC 4.2.1.113). Catalysed by o-succinylbenzoate synthase: AM609_10555.
L-2-Aminoadipate <=> 2-Oxoadipate. L-2-Aminoadipate + 2-Oxoglutarate <=> 2-Oxoadipate + L-Glutamate (R01939, EC 2.6.1.39). Catalysed by 2-aminoadipate transaminase: AM609_14260.
D-Glycerate <=> 2-Phospho-D-glycerate. D-Glycerate + ATP <=> 2-Phospho-D-glycerate + ADP (R08572, EC 2.7.1.165). Catalysed by glycerate 2-kinase: AM609_03195, AM609_07610.
Glyoxylate + L-Glutamate <=> 2-Oxoglutarate + Glycine. Glycine + 2-Oxoglutarate <=> Glyoxylate + L-Glutamate (R00372, EC 2.6.1.-). Catalysed by 2-aminoadipate transaminase: AM609_14260.
Glyoxylate <=> Glycine. L-Alanine + Glyoxylate <=> Pyruvate + Glycine (R00369, EC 2.6.1.-). Catalysed by 2-aminoadipate transaminase: AM609_14260.
Malonyl-[acp] methyl ester <=> 3-Ketoglutaryl-[acp] methyl ester. Malonyl-[acp] methyl ester + Malonyl-[acyl-carrier protein] <=> 3-Ketoglutaryl-[acp] methyl ester + CO2 + Acyl-carrier protein (R10115, EC 2.3.1.179). Catalysed by 3-oxoacyl-[acyl-carrier-protein] synthase II: AM609_07520.
3-Ketoglutaryl-[acp] methyl ester <=> 3-Hydroxyglutaryl-[acp] methyl ester. 3-Ketoglutaryl-[acp] methyl ester + NADPH + H+ <=> 3-Hydroxyglutaryl-[acp] methyl ester + NADP+ (R10116, EC 1.1.1.100). Catalysed by 3-oxoacyl-[acyl-carrier protein] reductase: AM609_09355.
Glutaryl-[acp] methyl ester <=> 3-Ketopimeloyl-[acp] methyl ester. Glutaryl-[acp] methyl ester + Malonyl-[acyl-carrier protein] <=> 3-Ketopimeloyl-[acp] methyl ester + CO2 + Acyl-carrier protein (R10119, EC 2.3.1.179). Catalysed by 3-oxoacyl-[acyl-carrier-protein] synthase II: AM609_07520.
3-Ketopimeloyl-[acp] methyl ester <=> 3-Hydroxypimeloyl-[acp] methyl ester. 3-Ketopimeloyl-[acp] methyl ester + NADPH + H+ <=> 3-Hydroxypimeloyl-[acp] methyl ester + NADP+ (R10120, EC 1.1.1.100). Catalysed by 3-oxoacyl-[acyl-carrier protein] reductase: AM609_09355.
Riboflavin <=> FMN. ATP + Riboflavin <=> ADP + FMN (R00549, EC 2.7.1.26). Catalysed by riboflavin kinase / FMN adenylyltransferase: AM609_03700.
FMN <=> FAD. ATP + FMN <=> Diphosphate + FAD (R00161, EC 2.7.7.2). Catalysed by riboflavin kinase / FMN adenylyltransferase: AM609_03700.
Thiamin monophosphate <=> Thiamin diphosphate. ATP + Thiamin monophosphate <=> ADP + Thiamin diphosphate (R00617, EC 2.7.4.16). Catalysed by thiamine-monophosphate kinase: AM609_04655.
1,4-Dihydroxy-2-naphthoate + all-trans-Polyprenyl diphosphate <=> Demethylmenaquinol. all-trans-Polyprenyl diphosphate + 1,4-Dihydroxy-2-naphthoate <=> Demethylmenaquinol + Diphosphate + CO2 (R10757, EC 2.5.1.74). Catalysed by 1,4-dihydroxy-2-naphthoate polyprenyltransferase: AM609_10625.
Demethylmenaquinol <=> Menaquinol. Demethylmenaquinol + S-Adenosyl-L-methionine <=> Menaquinol + S-Adenosyl-L-homocysteine (R09736, EC 2.1.1.163). Catalysed by demethylmenaquinone methyltransferase / 2-methoxy-6-polyprenyl-1,4-benzoquinol methylase: AM609_10545.
2-Methoxy-6-all-trans-polyprenyl-1,4-benzoquinol <=> 5-Methoxy-2-methyl-3-(all-trans-polyprenyl)benzene-1,4-diol. S-Adenosyl-L-methionine + 2-Methoxy-6-all-trans-polyprenyl-1,4-benzoquinol <=> S-Adenosyl-L-homocysteine + 5-Methoxy-2-methyl-3-(all-trans-polyprenyl)benzene-1,4-diol (R09737, EC 2.1.1.201). Catalysed by demethylmenaquinone methyltransferase / 2-methoxy-6-polyprenyl-1,4-benzoquinol methylase: AM609_10545.
UDP-glucose <=> UDP-glucuronate. UDP-glucose + H2O + 2 NAD+ <=> UDP-glucuronate + 2 NADH + 2 H+ (R00286, EC 1.1.1.22). Catalysed by UDPglucose 6-dehydrogenase: AM609_04870.
Xylitol <=> D-Xylulose. Xylitol + NAD+ <=> D-Xylulose + NADH + H+ (R01896, EC 1.1.1.9). Catalysed by D-xylulose reductase: AM609_07020.
Nicotinate D-ribonucleotide <=> Deamino-NAD+. ATP + Nicotinate D-ribonucleotide <=> Diphosphate + Deamino-NAD+ (R03005, EC 2.7.7.18). Catalysed by nicotinate-nucleotide adenylyltransferase: AM609_04910.
Deamino-NAD+ <=> NAD+. ATP + Deamino-NAD+ + L-Glutamine + H2O <=> AMP + Diphosphate + NAD+ + L-Glutamate (R00257, EC 6.3.5.1). Catalysed by NAD+ synthase (glutamine-hydrolysing): nadE (AM609_12325).
(Z)-But-2-ene-1,2,3-tricarboxylate <=> (2S,3R)-3-Hydroxybutane-1,2,3-tricarboxylate. (2S,3R)-3-Hydroxybutane-1,2,3-tricarboxylate <=> (Z)-But-2-ene-1,2,3-tricarboxylate + H2O (R04425, EC 4.2.1.99). Catalysed by aconitate hydratase A / 2-methylisocitrate dehydratase: acnA.
L-Leucine <=> 4-Methyl-2-oxopentanoate. L-Leucine + 2-Oxoglutarate <=> 4-Methyl-2-oxopentanoate + L-Glutamate (R01090, EC 2.6.1.42). Catalysed by branched-chain amino acid aminotransferase: AM609_03345.
Oxaloacetate <=> L-Aspartate. L-Aspartate + 2-Oxoglutarate <=> Oxaloacetate + L-Glutamate (R00355, EC 2.6.1.1). Catalysed by aspartate aminotransferase: AM609_01730.
Anthraniloyl-CoA <=> 2-Methylquinolin-4-ol. Anthraniloyl-CoA + 2 Malonyl-CoA <=> 2-Methylquinolin-4-ol + 3 CO2 + 3 CoA (R12049, EC 2.3.1.-). Catalysed by acyl carrier protein: AM609_07515.
Indoleglycerol phosphate <=> Indole. Indoleglycerol phosphate <=> Indole + D-Glyceraldehyde 3-phosphate (R02340, EC 4.2.1.20). Catalysed by tryptophan synthase alpha chain: AM609_05140; tryptophan synthase beta chain: AM609_05145; tryptophan synthase beta chain: AM609_10355.
Nitrite <=> Nitric oxide. Nitric oxide + H2O + Ferricytochrome c <=> Nitrite + Ferrocytochrome c + H+ (R00783, EC 1.7.2.1). Catalysed by nitrite reductase (NO-forming): AM609_09685.
Nitrite <=> Nitric oxide. Nitric oxide + H2O + Oxidized azurin <=> Nitrite + Reduced azurin + H+ (R00785, EC 1.7.2.1). Catalysed by nitrite reductase (NO-forming): AM609_09685.
5,10-Methylenetetrahydrofolate <=> 5-Methyltetrahydrofolate. 5-Methyltetrahydrofolate + NAD+ <=> 5,10-Methylenetetrahydrofolate + NADH + H+ (R07168, EC 1.5.1.54). Catalysed by methylenetetrahydrofolate reductase (NADH): AM609_00250.
2-Oxo-3-hydroxy-4-phosphobutanoate <=> O-Phospho-4-hydroxy-L-threonine. O-Phospho-4-hydroxy-L-threonine + 2-Oxoglutarate <=> 2-Oxo-3-hydroxy-4-phosphobutanoate + L-Glutamate (R05085, EC 2.6.1.52). Catalysed by phosphoserine aminotransferase: AM609_14390.
(R)-5-Diphosphomevalonate <=> Isopentenyl diphosphate. ATP + (R)-5-Diphosphomevalonate <=> ADP + Orthophosphate + Isopentenyl diphosphate + CO2 (R01121, EC 4.1.1.33). Catalysed by diphosphomevalonate decarboxylase: AM609_08005.
L-4-Hydroxyphenylglycine + L-Arginine + L-Serine <=> Nocardicin G. 5 ATP + 3 L-4-Hydroxyphenylglycine + L-Arginine + L-Serine + H2O <=> 5 AMP + 5 Diphosphate + Nocardicin G + L-4-Hydroxyphenylglycyl-L-arginine (R10880). Catalysed by MbtH protein: AM609_15005.
Thiamin monophosphate <=> Thiamine. Thiamin monophosphate + H2O <=> Thiamine + Orthophosphate (R02135, EC 3.1.3.100). Catalysed by ribosome biogenesis GTPase / thiamine phosphate phosphatase: AM609_09670.
L-Threonine <=> 2-Oxobutanoate. L-Threonine <=> 2-Oxobutanoate + Ammonia (R00996, EC 4.3.1.19). Catalysed by threonine dehydratase: AM609_11100.
Ammonia <=> L-Glutamine. ATP + L-Glutamate + Ammonia <=> ADP + Orthophosphate + L-Glutamine (R00253, EC 6.3.1.2). Catalysed by glutamine synthetase: AM609_07345, AM609_07390.
Very-long-chain acyl-CoA <=> Very-long-chain alpha-carboxyacyl-CoA. ATP + Very-long-chain acyl-CoA + HCO3- <=> ADP + Orthophosphate + Very-long-chain alpha-carboxyacyl-CoA (R13256, EC 6.4.1.-). Catalysed by acetyl-CoA/propionyl-CoA/long-chain acyl-CoA carboxylase, biotin carboxylase, biotin carboxyl carrier protein: AM609_06775.
(2R)-3-Sulfolactate <=> 3-Sulfopyruvate. (2R)-3-Sulfolactate + NAD+ <=> 3-Sulfopyruvate + NADH + H+ (R07136, EC 1.1.1.37). Catalysed by malate dehydrogenase: AM609_09175.
Nitrate <=> Nitrite. Nitrite + Acceptor + H2O <=> Nitrate + Reduced acceptor (R00798, EC 1.7.99.-). Catalysed by nitrate reductase / nitrite oxidoreductase, beta subunit: narY (AM609_09745); nitrate reductase gamma subunit: AM609_09755.
GTP <=> (8S)-3',8-Cyclo-7,8-dihydroguanosine 5'-triphosphate. GTP + S-Adenosyl-L-methionine + Reduced acceptor <=> (8S)-3',8-Cyclo-7,8-dihydroguanosine 5'-triphosphate + 5'-Deoxyadenosine + L-Methionine + Acceptor (R09394, EC 4.1.99.22). Catalysed by GTP 3',8-cyclase: AM609_09700.
Precursor Z <=> Molybdopterin. Precursor Z + 2 Thiocarboxy-[sulfur-carrier protein] <=> Molybdopterin + 2 Sulfur-carrier protein (R09395, EC 2.8.1.12). Catalysed by molybdopterin synthase catalytic subunit: AM609_09710.
Adenylated molybdopterin <=> Molybdoenzyme molybdenum cofactor. Adenylated molybdopterin + Molybdate <=> Molybdoenzyme molybdenum cofactor + AMP + H2O (R09735, EC 2.10.1.1). Catalysed by molybdopterin molybdotransferase: AM609_09715, AM609_11365.
L-Serine <=> Pyruvate. L-Serine <=> Pyruvate + Ammonia (R00220, EC 4.3.1.17, 4.3.1.19). Catalysed by L-serine dehydratase: AM609_13590; threonine dehydratase: AM609_11100.
L-Glutamate + L-Cysteine <=> gamma-L-Glutamyl-L-cysteine. ATP + L-Glutamate + L-Cysteine <=> ADP + Orthophosphate + gamma-L-Glutamyl-L-cysteine (R00894, EC 6.3.2.2). Catalysed by glutamate---cysteine ligase / carboxylate-amine ligase: AM609_02235.
UDP-2-acetamido-3-amino-2,3-dideoxy-alpha-D-glucuronate <=> UDP-2,3-diacetamido-2,3-dideoxy-alpha-D-glucuronate. Acetyl-CoA + UDP-2-acetamido-3-amino-2,3-dideoxy-alpha-D-glucuronate <=> CoA + UDP-2,3-diacetamido-2,3-dideoxy-alpha-D-glucuronate (R10100, EC 2.3.1.201). Catalysed by UDP-2-acetamido-3-amino-2,3-dideoxy-glucuronate N-acetyltransferase: AM609_10160.
